De Novo Triacylglycerol Biosynthesis TG(22:1(13Z)/18:2(9Z,12Z)/22:2(13Z,16Z)) (PW157805)

Organism: Bos taurus
Category: Metabolic
Propagated by homology from PW024489

Description:
A triglyceride (TG, triacylglycerol, TAG, or triacylglyceride) is an ester derived from glycerol and three fatty acids. Triglycerides are the main constituents of body fat in humans and other animals, as well as vegetable fat. They are also present in the blood to enable the bidirectional transference of adipose fat and blood glucose from the liver, and are a major component of human skin oils. (Wikipedia) De novo biosynthesis of triglycerides is also known as the phosphatidic acid pathway, and it is mainly associated with the liver and adipose tissue. All membrane-localized enzymes are coloured dark green in the image. First, dihydroxyacetone phosphate (or glycerone phosphate) from glycolysis is used by the cytosolic enzyme glycerol-3-phosphate dehydrogenase [NAD(+)] to synthesize sn-glycerol 3-phosphate. Second, the mitochondrial outer membrane enzyme glycerol-3-phosphate acyltransferase esterifies an acyl-group to the sn-1 position of sn-glycerol 3-phosphate to form 1-acyl-sn-glycerol 3-phosphate (lysophosphatidic acid or LPA). The next three steps are localized to the endoplasmic reticulum membrane. The enzyme 1-acyl-sn-glycerol-3-phosphate acyltransferase converts LPA into phosphatidic acid (1,2-diacyl-sn-glycerol 3-phosphate) by esterifying an acyl-group to the sn-2 position of the glycerol backbone. Next, magnesium-dependent phosphatidate phosphatase catalyzes the conversion of phosphatidic acid into diacylglycerol. Last, the enzyme diacylglycerol O-acyltransferase synthesizes triacylglycerol from diacylglycerol and a fatty acyl-CoA.

Proteins:
Glycerol-3-phosphate dehydrogenase [NAD(+)], cytoplasmic (GPD1, Q5EA88)

Metabolites:
Coenzyme A; DG(22:1(13Z)/18:2(9Z,12Z)/0:0); Dihydroxyacetone phosphate; Docosadienoyl-CoA; Erucoyl-CoA; Glycerol 3-phosphate; Hydrogen Ion; Linoleoyl-CoA; LysoPA(22:1(13Z)/0:0); NAD; NADH; PA(22:1(13Z)/18:2(9Z,12Z)); Phosphate; TG(22:1(13Z)/18:2(9Z,12Z)/22:2(13Z,16Z)); Water

Reactions among these elements:
1. Dihydroxyacetone phosphate + NADH => Glycerol 3-phosphate + NAD; enzyme: Glycerol-3-phosphate dehydrogenase [NAD(+)], cytoplasmic (GPD1)
2. Erucoyl-CoA + Glycerol 3-phosphate => Coenzyme A + LysoPA(22:1(13Z)/0:0); enzyme: Glycerol-3-phosphate acyltransferase (GNPAT)
3. LysoPA(22:1(13Z)/0:0) + Linoleoyl-CoA => Coenzyme A + PA(22:1(13Z)/18:2(9Z,12Z)); enzyme: 1-Acyl-sn-glycerol-3-phosphate acyltransferase
4. PA(22:1(13Z)/18:2(9Z,12Z)) + Water => DG(22:1(13Z)/18:2(9Z,12Z)/0:0) + Phosphate; enzyme: Phosphatidate phosphatase
5. DG(22:1(13Z)/18:2(9Z,12Z)/0:0) + Docosadienoyl-CoA => TG(22:1(13Z)/18:2(9Z,12Z)/22:2(13Z,16Z)) + Coenzyme A; enzyme: Diacylglycerol O-acyltransferase